Pathway: Degradation of flavonoids - Bacillus velezensis NAU-B3
KEGG pathway bamb00946
Organism: Bacillus velezensis NAU-B3 (Prokaryotes > Bacteria > Bacilli > Bacillus)
The steps and any description are KEGG's general ones. This genome's genes are matched to them by orthology.
Class: Metabolism > Biosynthesis of other secondary metabolites

Flavonoids are polyphenolic compounds with the C6-C3-C6 skeleton structure. Natural flavonoids, including their O-glycoside and C-glycoside forms, are synthesized as plant secondary metabolites and thus ubiquitously found in foods of plant origin. Because of the potential health benefits of dietary flavonoids, there has been much interest in characterizing the involvement of gut microbiome and identifying key metabolites and their interactions. For example, equol metabolized from soy products is known to have estrogenic activity.

## Reactions
* Genistein + ATP + H2O <=> Genistein 7-O-phosphate + AMP + Orthophosphate (R13681, EC 2.7.9.7). Catalysed by phenolic phosphate synthase: yvkC (BAPNAU_3423).
* Genistein + ATP + H2O <=> Genistein 4'-O-phosphate + AMP + Orthophosphate (R13682, EC 2.7.9.7). Catalysed by phenolic phosphate synthase: yvkC.
